# Cardiolipin Biosynthesis CL(22:5(7Z,10Z,13Z,16Z,19Z)/16:1(9Z)/22:5(7Z,10Z,13Z,16Z,19Z)/22:5(7Z,10Z,13Z,16Z,19Z)) (SMP0095529, PW096550)

Organism: Rattus norvegicus
Category: Metabolic

## Summary
Cardiolipin (CL) is an important component of the inner mitochondrial membrane where it constitutes about 20% of the total lipid composition. It is essential for the optimal function of numerous enzymes that are involved in mitochondrial energy metabolism (Wikipedia). Cardiolipin biosynthesis occurs mainly in the mitochondria, but there also exists an alternative synthesis route for CDP-diacylglycerol that takes place in the endoplasmic reticulum. This second route may supplement this pathway. All membrane-localized enzymes are coloured dark green in the image. First, dihydroxyacetone phosphate (or glycerone phosphate) from glycolysis is used by the cytosolic enzyme glycerol-3-phosphate dehydrogenase [NAD(+)] to synthesize sn-glycerol 3-phosphate. Second, the mitochondrial outer membrane enzyme glycerol-3-phosphate acyltransferase esterifies an acyl-group to the sn-1 position of sn-glycerol 3-phosphate to form 1-acyl-sn-glycerol 3-phosphate (lysophosphatidic acid or LPA). Third, the enzyme 1-acyl-sn-glycerol-3-phosphate acyltransferase converts LPA into phosphatidic acid (PA or 1,2-diacyl-sn-glycerol 3-phosphate) by esterifying an acyl-group to the sn-2 position of the glycerol backbone. PA is then transferred to the inner mitochondrial membrane to continue cardiolipin synthesis. Fourth, magnesium-dependent phosphatidate cytidylyltransferase catalyzes the conversion of PA into CDP-diacylglycerol. Fifth, CDP-diacylglycerol--glycerol-3-phosphate 3-phosphatidyltransferase synthesizes phosphatidylglycerophosphate (PGP). Sixth, phosphatidylglycerophosphatase and protein-tyrosine phosphatase dephosphorylates PGP to form phosphatidylglycerol (PG). Last, cardiolipin synthase catalyzes the synthesis of cardiolipin by transferring a phosphatidyl group from a second CDP-diacylglycerol to PG. It requires a divalent metal cation cofactor.

## Proteins
Phosphatidate cytidylyltransferase (Cds2, G3V8W2); Phosphatidylglycerophosphatase and protein-tyrosine phosphatase 1 (Ptpmt1, G3V7B6); CDP-diacylglycerol--glycerol-3-phosphate 3-phosphatidyltransferase (Pgs1, D4A5W8); Cardiolipin synthase (CMP-forming) (Crls1, Q5U2V5); Glycerol-3-phosphate dehydrogenase [NAD(+)] (Gpd1l, D3ZAP9); Glycerol-3-phosphate acyltransferase 2, mitochondrial (Gpat2, D3ZI76); 1-acylglycerol-3-phosphate O-acyltransferase 1

## Metabolites
CDP-DG(22:5(7Z,10Z,13Z,16Z,19Z)/16:1(9Z)); CDP-DG(22:5(7Z,10Z,13Z,16Z,19Z)/22:5(7Z,10Z,13Z,16Z,19Z)); CL(22:5(7Z,10Z,13Z,16Z,19Z)/16:1(9Z)/22:5(7Z,10Z,13Z,16Z,19Z)/22:5(7Z,10Z,13Z,16Z,19Z)); Clupanodonoyl-CoA; Coenzyme A; Cytidine monophosphate; Cytidine triphosphate; Dihydroxyacetone phosphate; Glycerol 3-phosphate; Hydrogen Ion; LPA(22:5(7Z,10Z,13Z,16Z,19Z)/0:0); NAD; NADH; PA(22:5(7Z,10Z,13Z,16Z,19Z)/16:1(9Z)); PG(22:5(7Z,10Z,13Z,16Z,19Z)/16:1(9Z)); PGP(22:5(7Z,10Z,13Z,16Z,19Z)/16:1(9Z)); Palmitoleyl-CoA; Phosphate; Pyrophosphate; Water

## Reactions and transport
1. NADH + Dihydroxyacetone phosphate + Hydrogen Ion => NAD + Glycerol 3-phosphate; catalyst: Glycerol-3-phosphate dehydrogenase [NAD(+)], cytoplasmic (Gpd1l)
2. Clupanodonoyl-CoA + Glycerol 3-phosphate => Coenzyme A + LPA(22:5(7Z,10Z,13Z,16Z,19Z)/0:0); catalyst: Glycerol-3-phosphate acyltransferase 2, mitochondrial (Gpat2)
3. LPA(22:5(7Z,10Z,13Z,16Z,19Z)/0:0) + Palmitoleyl-CoA => Coenzyme A + PA(22:5(7Z,10Z,13Z,16Z,19Z)/16:1(9Z)); catalyst: 1-acylglycerol-3-phosphate O-acyltransferase 1
4. Transport: PA(22:5(7Z,10Z,13Z,16Z,19Z)/16:1(9Z)) [Mitochondrial Outer Membrane] => PA(22:5(7Z,10Z,13Z,16Z,19Z)/16:1(9Z)) [Mitochondrial Inner Membrane]
5. Cytidine triphosphate + PA(22:5(7Z,10Z,13Z,16Z,19Z)/16:1(9Z)) => Pyrophosphate + CDP-DG(22:5(7Z,10Z,13Z,16Z,19Z)/16:1(9Z)); catalyst: Phosphatidate cytidylyltransferase (Cds2); EC 2.7.7.41
6. Glycerol 3-phosphate + CDP-DG(22:5(7Z,10Z,13Z,16Z,19Z)/16:1(9Z)) => Cytidine monophosphate + PGP(22:5(7Z,10Z,13Z,16Z,19Z)/16:1(9Z)); catalyst: CDP-diacylglycerol--glycerol-3-phosphate 3-phosphatidyltransferase (Pgs1); EC 2.7.8.5
7. Water + PGP(22:5(7Z,10Z,13Z,16Z,19Z)/16:1(9Z)) => PG(22:5(7Z,10Z,13Z,16Z,19Z)/16:1(9Z)) + Phosphate; catalyst: Phosphatidylglycerophosphatase and protein-tyrosine phosphatase 1 (Ptpmt1)
8. PG(22:5(7Z,10Z,13Z,16Z,19Z)/16:1(9Z)) + CDP-DG(22:5(7Z,10Z,13Z,16Z,19Z)/22:5(7Z,10Z,13Z,16Z,19Z)) => Cytidine monophosphate + CL(22:5(7Z,10Z,13Z,16Z,19Z)/16:1(9Z)/22:5(7Z,10Z,13Z,16Z,19Z)/22:5(7Z,10Z,13Z,16Z,19Z)); catalyst: Cardiolipin synthase (CMP-forming) (Crls1)

## Linked pathways
Glycolysis via Dihydroxyacetone phosphate